One subsystem of Unified Creole Potato Metabolic Model (oquinterol/GEMs-Phureja-Creole), a genome-scale metabolic model of an organism or community that the file does not name: 8 reactions and 82 genes.
The model file names no subsystems; reactions are grouped by the subsystem or pathway that their identifiers have in BiGG, VMH, KEGG or MetaCyc, so a group may be only a fragment of its pathway.

- CO2 + 4MOP ⇌ H+ + 2-isopropyl-3-oxosuccinate in the d0. 2-Oxo-4-methyl-3-carboxypentanoate decarboxylation, no gene assigned.
- NAD + 3-Isopropylmalate ⇌ NADH + H+ + 2-isopropyl-3-oxosuccinate in the d0. 3-Isopropylmalate:NAD+ oxidoreductase (EC 1.1.1.85), encoded by g69616.t1 or g70088.t1.
- 3-Isopropylmalate ⇌ H2O + 2-Isopropylmaleate in the d0. 3-Isopropylmalate hydro-lyase (EC 4.2.1.33), encoded by g158892.t1 or g159455.t1 or g34519.t1 or g98810.t1 or g99890.t1.
- 2-Isopropylmalate ⇌ H2O + 2-Isopropylmaleate in the d0. 2-Isopropylmalate hydro-lyase (EC 4.2.1.33), encoded by g158892.t1 or g159455.t1 or g34519.t1 or g98810.t1 or g99890.t1.
- CO2 + (2S)-2-hydroxy-2-methyl-3-oxobutanoate ⇌ 2 Pyruvate + H+ in the d0. (S)-2-acetolactate pyruvate-lyase (carboxylating) (EC 2.2.1.6, 4.1.3.18), encoded by g102042.t1 or g102043.t1 or g117682.t1 or g117685.t1 or g118996.t1 or g118997.t1 or g156557.t1 or g175368.t1 or g176168.t1 or g201318.t1 or g201320.t1 or g201324.t1 or g201331.t1 or g35657.t1 or g36930.t1 or g66612.t1 or g68264.t1 or g98373.t1 or g99573.t1.
- Pyruvate + H+ + 2-Oxobutyrate ⇌ CO2 + 2-Aceto-2-hydroxybutanoate in the d0. 2-aceto-2-hydroxy-butyrate synthase (EC 2.2.1.6), encoded by g102042.t1 or g102043.t1 or g117682.t1 or g117685.t1 or g118996.t1 or g118997.t1 or g156557.t1 or g175368.t1 or g176168.t1 or g201318.t1 or g201320.t1 or g201324.t1 or g201331.t1 or g35657.t1 or g36930.t1 or g66612.t1 or g68264.t1 or g98373.t1 or g99573.t1.
- 2,3-Dihydroxy-3-methylvalerate ⇌ H2O + 3MOP in the d0. (R)-2,3-Dihydroxy-3-methylpentanoate hydro-lyase (EC 4.2.1.9), encoded by g189710.t1 or g86528.t1.
- H2O + Acetyl-CoA + 3-Methyl-2-oxobutanoate ⇌ CoA + H+ + 2-Isopropylmalate in the d0. 2-ISOPROPYLMALATESYN-RXN.d (EC 2.3.3.13, 4.1.3.12), encoded by g101327.t1 or g101349.t1 or g106834.t1 or g112563.t1 or g119999.t1 or g120001.t1 or g120877.t1 or g120879.t1 or g121560.t1 or g121583.t1 or g121590.t1 or g121602.t1 or g121606.t1 or g121608.t1 or g121622.t1 or g121623.t1 or g121627.t1 or g121641.t1 or g122554.t1 or g122584.t1 or g124578.t1 or g124582.t1 or g124584.t1 or g124598.t1 or g124599.t1 or g124603.t1 or g124617.t1 or g125462.t1 or g125482.t1 or g128131.t1 or g129203.t1 or g129206.t1 or g134132.t1 or g136141.t1 or g136840.t1 or g136913.t1 or g136916.t1 or g136928.t1 or g136932.t1 or g136933.t1 or g142176.t1 or g164660.t1 or g165889.t1 or g166627.t1 or g167625.t1 or g28036.t1 or g28629.t1 or g4379.t1 or g54307.t1 or g72122.t1 or g95023.t1 or g96148.t1 or g97948.t1 or g97953.t1.

Subsystem: Valine, leucine and isoleucine biosynthesis